Lactobacillus brevis strain JK09 (Tjmoutinho/Lactobacillus): Histidine metabolism
Organism: Levilactobacillus brevis
4 reactions and 4 genes.
The model file names no subsystems; reactions are grouped by the subsystem or pathway that their identifiers have in BiGG, VMH, KEGG or MetaCyc, so a group may be only a fragment of its pathway.

1. beta-Alanyl-N(pai)-methyl-L-histidine hydrolase, EC 3.4.13.20, 3.4.13.5
   H2O + Anserine <=> beta-Alanine + 1-Methylhistidine  (cytosol)
   Genes: 1580_._133_._peg_._1303

2. N-Formyl-L-aspartate amidohydrolase, EC 3.5.1.15, 3.5.1.8
   H2O + N-Formyl-L-aspartate <=> L-Aspartate + Formate  (cytosol)
   Genes: 1580_._133_._peg_._1844

3. Imidazole acetaldehyde:NAD+ oxidoreductase, EC 1.2.1.3
   H2O + NAD + Imidazole acetaldehyde => NADH + 2 H+ + 4-Imidazoleacetate  (cytosol)
   Genes: 1580_._133_._peg_._2020

4. 5-Formiminotetrahydrofolate:L-glutamate N-formiminotransferase, EC 2.1.2.5
   L-Glutamate + 5-Formiminotetrahydrofolate <=> Tetrahydrofolate + N-Formimino-L-glutamate  (cytosol)
   Genes: 1580_._133_._peg_._955